# Glycosaminoglycan degradation - Pteropus vampyrus (Indian flying fox)
KEGG pathway pgig00531
Organism: Pteropus vampyrus (Indian flying fox) (Eukaryotes > Animals > Mammals > Chiroptera)
The steps and any description are KEGG's general ones. This genome's genes are matched to them by orthology.
Class: Metabolism > Glycan biosynthesis and metabolism

## Heparan sulfate degradation (module M00078, complete in this genome)
1. Heparan sulfate <=> (GlcA)2 (GlcN)1 (GlcNAc)1 (LIdoA)1 (S)4. Heparan sulfate + H2O <=> Heparan sulfate + G13034 (R07811, EC 3.2.1.166, 3.2.1.-). Catalysed by heparanase: HPSE (120588285); heparanase 2: HPSE2 (120609224).
2. (GlcA)2 (GlcN)1 (GlcNAc)1 (LIdoA)1 (S)4 => (GlcA)2 (GlcN)1 (GlcNAc)1 (LIdoA)1 (S)3. G13034 + H2O <=> G13035 + Sulfate (R07812, EC 3.1.6.13). Catalysed by iduronate 2-sulfatase: IDS (120608677).
3. (GlcA)2 (GlcN)1 (GlcNAc)1 (LIdoA)1 (S)3 => (GlcA)2 (GlcN)1 (GlcNAc)1 (S)3. G13035 + H2O <=> G13036 + L-Iduronic acid (R07813, EC 3.2.1.76). Catalysed by L-iduronidase: IDUA (120582930).
4. (GlcA)2 (GlcN)1 (GlcNAc)1 (S)3 => (GlcA)2 (GlcN)1 (GlcNAc)1 (S)2. G13036 + H2O <=> G13037 + Sulfate (R07814, EC 3.10.1.1). Catalysed by N-sulfoglucosamine sulfohydrolase: SGSH (120600100).
5. (GlcA)2 (GlcN)1 (GlcNAc)1 (S)2 => (GlcA)2 (GlcNAc)2 (S)2. Acetyl-CoA + G13037 <=> CoA + G13038 (R07815, EC 2.3.1.78). Catalysed by heparan-alpha-glucosaminide N-acetyltransferase: HGSNAT (120595663).
6. (GlcA)2 (GlcNAc)2 (S)2 => (GlcA)2 (GlcNAc)1 (S)2. G13038 + H2O <=> G13039 + N-Acetyl-D-glucosamine (R07816, EC 3.2.1.50). Catalysed by alpha-N-acetylglucosaminidase: NAGLU (120611081).
7. (GlcA)2 (GlcNAc)1 (S)2 => (GlcA)2 (GlcNAc)1 (S)1. Reaction R07817. No gene is listed for this step.
8. (GlcA)2 (GlcNAc)1 (S)1 => (GlcA)1 (GlcNAc)1 (S)1. G13040 + H2O <=> G09660 + D-Glucuronate (R07818, EC 3.2.1.31). Catalysed by beta-glucuronidase: GUSB (120591796).
9. (GlcA)1 (GlcNAc)1 (S)1 => (GlcA)1 (GlcNAc)1. G09660 + H2O <=> G02632 + Sulfate (R07819, EC 3.1.6.14). Catalysed by N-acetylglucosamine-6-sulfatase: GNS (120605014).

## Keratan sulfate degradation (module M00079, complete in this genome)
1. Keratan sulfate => (Gal)2 (GlcNAc)2 (S)3. Reaction R07805. No gene is listed for this step.
2. (Gal)2 (GlcNAc)2 (S)3 => (Gal)2 (GlcNAc)2 (S)2. G01945 + H2O <=> G01977 + Sulfate (R07806, EC 3.1.6.4). Catalysed by N-acetylgalactosamine-6-sulfatase: GALNS (120622885).
3. (Gal)2 (GlcNAc)2 (S)2 => (Gal)1 (GlcNAc)2 (S)2. G01977 + H2O <=> G13073 + D-Galactose (R07807, EC 3.2.1.23). Catalysed by beta-galactosidase: GLB1 (120586787).
4. (Gal)1 (GlcNAc)2 (S)2 => (Gal)1 (GlcNAc)2 (S)1. G13073 + H2O <=> G13074 + Sulfate (R07808, EC 3.1.6.14). Catalysed by N-acetylglucosamine-6-sulfatase: GNS.
5. (Gal)1 (GlcNAc)2 (S)1 => (Gal)1 (GlcNAc)1 (S)1. G13074 + H2O <=> G01391 + N-Acetyl-D-glucosamine (R07809, EC 3.2.1.52). Catalysed by hexosaminidase: HEXA (120597867), HEXB (120598586).
* Alternative to steps 4-5: (Gal)1 (GlcNAc)2 (S)2 => (Gal)1 (GlcNAc)1 (S)1. G13073 + H2O <=> G01391 + N-Acetyl-D-glucosamine 6-sulfate (R07810, EC 3.2.1.52). Catalysed by hexosaminidase: HEXA, HEXB.

## Dermatan sulfate degradation (module M00076, complete in this genome)
1. Dermatan sulfate => (GalNAc)2 (GlcA)1 (LIdoA)1 (S)3. Reaction R07820. No gene is listed for this step.
2. (GalNAc)2 (GlcA)1 (LIdoA)1 (S)3 => (GalNAc)2 (GlcA)1 (LIdoA)1 (S)2. G13041 + H2O <=> G13042 + Sulfate (R07821, EC 3.1.6.13). Catalysed by iduronate 2-sulfatase: IDS.
3. (GalNAc)2 (GlcA)1 (LIdoA)1 (S)2 => (GalNAc)2 (GlcA)1 (S)2. G13042 + H2O <=> G12336 + L-Iduronic acid (R07822, EC 3.2.1.76). Catalysed by L-iduronidase: IDUA.
4. (GalNAc)2 (GlcA)1 (S)2 => (GalNAc)2 (GlcA)1 (S)1. G12336 + H2O <=> G13043 + Sulfate (R07823, EC 3.1.6.12). Catalysed by arylsulfatase B: ARSB (120612465).
5. (GalNAc)2 (GlcA)1 (S)1 => DWA-2. G13043 + H2O <=> DWA-2 + N-Acetylgalactosamine (R07824, EC 3.2.1.35). Catalysed by hyaluronoglucosaminidase: HYAL2 (120582382), HYAL3 (120582383), HYAL1 (120582385), SPAM1 (120601060), HYAL4 (120601119).

## Further reactions
* (GalNAc)2 (GlcA)1 (S)2 => DWA-2. G12336 + H2O <=> DWA-2 + N-Acetylgalactosamine 4-sulfate (R07825, EC 3.2.1.35). Catalysed by hyaluronoglucosaminidase: HYAL2, HYAL3, HYAL1, SPAM1, HYAL4.
* Hyaluronic acid => (GlcA)2 (GlcNAc)2. Hyaluronic acid + H2O <=> Hyaluronic acid + G00526 (R10905, EC 3.2.1.35). Catalysed by hyaluronoglucosaminidase: HYAL2, HYAL3, HYAL1, SPAM1, HYAL4.
* (GlcA)2 (GlcNAc)2 => (GlcA)1 (GlcNAc)2. G00526 + H2O <=> G00711 + D-Glucuronate (R10830, EC 3.2.1.31). Catalysed by beta-glucuronidase: GUSB.

## Modules complete in this genome
* Dermatan sulfate degradation (M00076)
* Chondroitin sulfate degradation (M00077)
* Heparan sulfate degradation (M00078)
* Keratan sulfate degradation (M00079)
